# Cardiolipin Biosynthesis CL(20:4(5Z,8Z,11Z,14Z)/18:1(9Z)/20:4(5Z,8Z,11Z,14Z)/18:1(9Z)) (SMP0072076, PW073092)

Organism: Mus musculus
Category: Metabolic

## Reactions and transport
1. NADH + Dihydroxyacetone phosphate + Hydrogen Ion => NAD + Glycerol 3-phosphate; catalyst: Glycerol-3-phosphate dehydrogenase [NAD(+)], cytoplasmic (Gpd1)
2. Arachidonyl-CoA + Glycerol 3-phosphate => Coenzyme A + LPA(20:4(5Z,8Z,11Z,14Z)/0:0); catalyst: Glycerol-3-phosphate acyltransferase 1, mitochondrial (Gpam)
3. LPA(20:4(5Z,8Z,11Z,14Z)/0:0) + Oleoyl-CoA => Coenzyme A + PA(20:4(5Z,8Z,11Z,14Z)/18:1(9Z)); catalyst: 1-acyl-sn-glycerol-3-phosphate acyltransferase epsilon (Agpat5)
4. Transport: PA(20:4(5Z,8Z,11Z,14Z)/18:1(9Z)) [Mitochondrial Outer Membrane] => PA(20:4(5Z,8Z,11Z,14Z)/18:1(9Z)) [Mitochondrial Inner Membrane]
5. PA(20:4(5Z,8Z,11Z,14Z)/18:1(9Z)) + Cytidine triphosphate => CDP-DG(20:4(5Z,8Z,11Z,14Z)/18:1(9Z)) + Pyrophosphate; catalyst: Phosphatidate cytidylyltransferase 2 (Cds2); EC 2.7.7.41
6. CDP-DG(20:4(5Z,8Z,11Z,14Z)/18:1(9Z)) + Glycerol 3-phosphate => Cytidine monophosphate + PGP(20:4(5Z,8Z,11Z,14Z)/18:1(9Z)); catalyst: CDP-diacylglycerol--glycerol-3-phosphate 3-phosphatidyltransferase, mitochondrial (Pgs1); EC 2.7.8.5
7. Water + PGP(20:4(5Z,8Z,11Z,14Z)/18:1(9Z)) => Phosphate + PG(20:4(5Z,8Z,11Z,14Z)/18:1(9Z)); catalyst: Phosphatidylglycerophosphatase and protein-tyrosine phosphatase 1 (Ptpmt1)
8. CDP-DG(20:4(5Z,8Z,11Z,14Z)/18:1(9Z)) + PG(20:4(5Z,8Z,11Z,14Z)/18:1(9Z)) => Cytidine monophosphate + CL(20:4(5Z,8Z,11Z,14Z)/18:1(9Z)/20:4(5Z,8Z,11Z,14Z)/18:1(9Z)); catalyst: Cardiolipin synthase (CMP-forming) (Crls1)

## Linked pathways
Glycolysis via Dihydroxyacetone phosphate

## Proteins
Glycerol-3-phosphate acyltransferase 1, mitochondrial (Gpam, Q61586); Phosphatidylglycerophosphatase and protein-tyrosine phosphatase 1 (Ptpmt1, Q66GT5); CDP-diacylglycerol--glycerol-3-phosphate 3-phosphatidyltransferase, mitochondrial (Pgs1, Q8BHF7); Phosphatidate cytidylyltransferase 2 (Cds2, Q99L43); 1-acyl-sn-glycerol-3-phosphate acyltransferase epsilon (Agpat5, Q9D1E8); Cardiolipin synthase (CMP-forming) (Crls1, Q80ZM8); Glycerol-3-phosphate dehydrogenase [NAD(+)], cytoplasmic (Gpd1, P13707)

## Metabolites
Arachidonyl-CoA; CDP-DG(20:4(5Z,8Z,11Z,14Z)/18:1(9Z)); CL(20:4(5Z,8Z,11Z,14Z)/18:1(9Z)/20:4(5Z,8Z,11Z,14Z)/18:1(9Z)); Coenzyme A; Cytidine monophosphate; Cytidine triphosphate; Dihydroxyacetone phosphate; Glycerol 3-phosphate; Hydrogen Ion; LPA(20:4(5Z,8Z,11Z,14Z)/0:0); NAD; NADH; Oleoyl-CoA; PA(20:4(5Z,8Z,11Z,14Z)/18:1(9Z)); PG(20:4(5Z,8Z,11Z,14Z)/18:1(9Z)); PGP(20:4(5Z,8Z,11Z,14Z)/18:1(9Z)); Phosphate; Pyrophosphate; Water

## Description
Cardiolipin (CL) is an important component of the inner mitochondrial membrane where it constitutes about 20% of the total lipid composition. It is essential for the optimal function of numerous enzymes that are involved in mitochondrial energy metabolism (Wikipedia). Cardiolipin biosynthesis occurs mainly in the mitochondria, but there also exists an alternative synthesis route for CDP-diacylglycerol that takes place in the endoplasmic reticulum. This second route may supplement this pathway. All membrane-localized enzymes are coloured dark green in the image. First, dihydroxyacetone phosphate (or glycerone phosphate) from glycolysis is used by the cytosolic enzyme glycerol-3-phosphate dehydrogenase [NAD(+)] to synthesize sn-glycerol 3-phosphate. Second, the mitochondrial outer membrane enzyme glycerol-3-phosphate acyltransferase esterifies an acyl-group to the sn-1 position of sn-glycerol 3-phosphate to form 1-acyl-sn-glycerol 3-phosphate (lysophosphatidic acid or LPA). Third, the enzyme 1-acyl-sn-glycerol-3-phosphate acyltransferase converts LPA into phosphatidic acid (PA or 1,2-diacyl-sn-glycerol 3-phosphate) by esterifying an acyl-group to the sn-2 position of the glycerol backbone. PA is then transferred to the inner mitochondrial membrane to continue cardiolipin synthesis. Fourth, magnesium-dependent phosphatidate cytidylyltransferase catalyzes the conversion of PA into CDP-diacylglycerol. Fifth, CDP-diacylglycerol--glycerol-3-phosphate 3-phosphatidyltransferase synthesizes phosphatidylglycerophosphate (PGP). Sixth, phosphatidylglycerophosphatase and protein-tyrosine phosphatase dephosphorylates PGP to form phosphatidylglycerol (PG). Last, cardiolipin synthase catalyzes the synthesis of cardiolipin by transferring a phosphatidyl group from a second CDP-diacylglycerol to PG. It requires a divalent metal cation cofactor.